FNED7-bin-2 (celawson87/reverseEcology): Reactions with no subsystem (part 1 of 2)
Organism: an organism or community that the file does not name
240 reactions and 113 genes.

1. palmitoyl-lipoteichoic acid synthesis (n=24), linked, glucose substituted (rxn10298_c), EC 2.4.1.52
   24 UDP-glucose + Palmitoyllipoteichoic acid (n=24), linked, unsubstituted ⇌ 24 UDP + Palmitoyllipoteichoic acid (n=24), linked, glucose substituted  (cytosol)
   Genes: FNED7-bin-2_CDS_2732

2. FACOAL160(ISO) (rxn05250_c), EC 6.2.1.3
   ATP + CoA + fa6 → PPi + AMP + fa6coa  (cytosol)
   Genes: FNED7-bin-2_CDS_2730 or FNED7-bin-2_CDS_2013

3. isohexadecanoyl-1-acylglycerol-3-phosphate O-acyltransferase (rxn10219_c), EC 2.3.1.51
   fa6coa + 1-isohexadecanoyl-sn-glycerol 3-phosphate → CoA + H+ + 1,2-diisohexadecanoyl-sn-glycerol 3-phosphate  (cytosol)
   Genes: FNED7-bin-2_CDS_2726 or FNED7-bin-2_CDS_2775 or FNED7-bin-2_CDS_2696

4. isohexadecanoyl-phosphatidate cytidylyltransferase (rxn10225_c), EC 2.7.7.41
   CTP + 1,2-diisohexadecanoyl-sn-glycerol 3-phosphate ⇌ PPi + H+ + CDP-1,2-diisohexadecanoylglycerol  (cytosol)
   Genes: FNED7-bin-2_CDS_2485

5. isohexadecanoyl-CDPdiacylglycerol:sn-glycerol-3-phosphate 3-phosphatidyltransferase (rxn10264_c), EC 2.7.8.5
   Glycerol-3-phosphate + CDP-1,2-diisohexadecanoylglycerol ⇌ CMP + Diisohexadecanoylphosphatidylglycerophosphate  (cytosol)
   Genes: FNED7-bin-2_CDS_2517 or FNED7-bin-2_CDS_2579 or FNED7-bin-2_CDS_2659

6. 14-methyl-pentadecanoyl-ACP:[acyl-carrier-protein] transferase (rxn05456_c), EC 2.3.1.0
   CoA + H+ + 14-methyl-pentadecanoyl-ACP ⇌ fa6coa + ACP  (cytosol)
   Genes: FNED7-bin-2_CDS_1914

7. Acyl carrier protein acetyltransferase (rxn05457_c)
   CoA + Myristoyl-ACP ⇌ Myristoyl-CoA + ACP  (cytosol)
   Genes: FNED7-bin-2_CDS_1914

8. myristoyl-1-acylglycerol-3-phosphate O-acyltransferase (rxn10212_c), EC 2.3.1.51
   H+ + Myristoyl-CoA + 1-tetradecanoyl-sn-glycerol 3-phosphate → CoA + 1,2-ditetradecanoyl-sn-glycerol 3-phosphate  (cytosol)
   Genes: FNED7-bin-2_CDS_2775 or FNED7-bin-2_CDS_2696 or FNED7-bin-2_CDS_2726

9. CDP-diacylglycerol synthetase (n-C14:0) (rxn08307_c), EC 2.7.7.41
   CTP + 1,2-ditetradecanoyl-sn-glycerol 3-phosphate ⇌ PPi + H+ + CDP-1,2-ditetradecanoylglycerol  (cytosol)
   Genes: FNED7-bin-2_CDS_2485

10. Phosphatidylglycerol synthase (n-C14:0) (rxn09109_c), EC 2.7.8.5
   Glycerol-3-phosphate + CDP-1,2-ditetradecanoylglycerol ⇌ CMP + Phosphatidylglycerophosphate ditetradecanoyl  (cytosol)
   Genes: FNED7-bin-2_CDS_2659 or FNED7-bin-2_CDS_2517 or FNED7-bin-2_CDS_2579

11. stearyl-ACP:[acyl-carrier-protein] transferase (rxn05459_c), EC 2.3.1.3
   CoA + Octodecanoyl-ACP ⇌ strcoa + ACP  (cytosol)
   Genes: FNED7-bin-2_CDS_1914

12. stearoyl-1-acylglycerol-3-phosphate O-acyltransferase (rxn10213_c), EC 2.3.1.51
   H+ + strcoa + 1-octadecanoyl-sn-glycerol 3-phosphate → CoA + 1,2-dioctadecanoyl-sn-glycerol 3-phosphate  (cytosol)
   Genes: FNED7-bin-2_CDS_2726 or FNED7-bin-2_CDS_2696 or FNED7-bin-2_CDS_2775

13. CDP-diacylglycerol synthetase (n-C18:0) (rxn08311_c), EC 2.7.7.41
   CTP + 1,2-dioctadecanoyl-sn-glycerol 3-phosphate ⇌ PPi + H+ + CDP-1,2-dioctadecanoylglycerol  (cytosol)
   Genes: FNED7-bin-2_CDS_2485

14. Phosphatidylglycerol synthase (n-C18:0) (rxn09113_c), EC 2.7.8.5
   Glycerol-3-phosphate + CDP-1,2-dioctadecanoylglycerol ⇌ CMP + Phosphatidylglycerophosphate dioctadecanoyl  (cytosol)
   Genes: FNED7-bin-2_CDS_2517 or FNED7-bin-2_CDS_2659 or FNED7-bin-2_CDS_2579

15. 13-methyl-tetra-decanoyl-ACP:[acyl-carrier-protein] transferase (rxn05453_c), EC 2.3.1.0
   CoA + H+ + 13-methyl-tetra-decanoyl-ACP ⇌ fa3coa + ACP  (cytosol)
   Genes: FNED7-bin-2_CDS_1914

16. isopentadecanoyl-1-acylglycerol-3-phosphate O-acyltransferase (rxn10217_c), EC 2.3.1.51
   fa3coa + 1-isopentadecanoyl-sn-glycerol 3-phosphate → CoA + H+ + 1,2-diisopentadecanoyl-sn-glycerol 3-phosphate  (cytosol)
   Genes: FNED7-bin-2_CDS_2726 or FNED7-bin-2_CDS_2696 or FNED7-bin-2_CDS_2775

17. isopentadecanoyl-phosphatidate cytidylyltransferase (rxn10223_c), EC 2.7.7.41
   CTP + 1,2-diisopentadecanoyl-sn-glycerol 3-phosphate ⇌ PPi + H+ + CDP-1,2-diisopentadecanoylglycerol  (cytosol)
   Genes: FNED7-bin-2_CDS_2485

18. isopentadecanoyl-CDPdiacylglycerol:sn-glycerol-3-phosphate 3-phosphatidyltransferase (rxn10262_c), EC 2.7.8.5
   Glycerol-3-phosphate + CDP-1,2-diisopentadecanoylglycerol ⇌ CMP + Diisopentadecanoylphosphatidylglycerophosphate  (cytosol)
   Genes: FNED7-bin-2_CDS_2579 or FNED7-bin-2_CDS_2517 or FNED7-bin-2_CDS_2659

19. 2-methylbutanoyl-CoA:[acyl-carrier-protein] transferase (rxn05358_c), EC 2.3.1.0
   2-Methylbutyryl-CoA + ACP ⇌ CoA + 2-methylbutyryl-ACP  (cytosol)
   Genes: FNED7-bin-2_CDS_1914

20. 4-methyl-3-oxo-hexanoyl-ACP:malonyl-[acyl-carrier-protein] C-acyltransferase (decarboxylating) (rxn05359_c), EC 2.3.1.0
   H+ + Malonyl-acyl-carrierprotein- + 2-methylbutyryl-ACP → CO2 + ACP + 4-methyl-3-oxo-hexanoyl-ACP  (cytosol)
   Genes: FNED7-bin-2_CDS_1917 and FNED7-bin-2_CDS_1915

21. 2-methylpropionyl-CoA:[acyl-carrier-protein] transferase (rxn05408_c), EC 2.3.1.0
   Isobutyryl-CoA + ACP ⇌ CoA + isobutyryl-ACP  (cytosol)
   Genes: FNED7-bin-2_CDS_1914

22. 2-methylpropionyl-ACP:malonyl-[acyl-carrier-protein] C-acyltransferase (decarboxylating) (rxn05409_c), EC 2.3.1.0
   H+ + Malonyl-acyl-carrierprotein- + isobutyryl-ACP → CO2 + ACP + 4-methyl-3-oxo-pentanoyl-ACP  (cytosol)
   Genes: FNED7-bin-2_CDS_1917 and FNED7-bin-2_CDS_1915

23. 14-methyl-hexa-decanoyl-ACP:[acyl-carrier-protein] transferase (rxn05452_c), EC 2.3.1.0
   CoA + H+ + 14-methyl-hexa-decanoyl-ACP ⇌ fa12coa + ACP  (cytosol)
   Genes: FNED7-bin-2_CDS_1914

24. anteisoheptadecanoyl-1-acylglycerol-3-phosphate O-acyltransferase (rxn10215_c), EC 2.3.1.51
   fa12coa + 1-anteisoheptadecanoyl-sn-glycerol 3-phosphate → CoA + H+ + 1,2-dianteisoheptadecanoyl-sn-glycerol 3-phosphate  (cytosol)
   Genes: FNED7-bin-2_CDS_2726 or FNED7-bin-2_CDS_2696 or FNED7-bin-2_CDS_2775

25. anteisoheptadecanoyl-phosphatidate cytidylyltransferase (rxn10221_c), EC 2.7.7.41
   CTP + 1,2-dianteisoheptadecanoyl-sn-glycerol 3-phosphate ⇌ PPi + H+ + CDP-1,2-dianteisoheptadecanoylglycerol  (cytosol)
   Genes: FNED7-bin-2_CDS_2485

26. anteisoheptadecanoyl-CDPdiacylglycerol:sn-glycerol-3-phosphate 3-phosphatidyltransferase (rxn10260_c), EC 2.7.8.5
   Glycerol-3-phosphate + CDP-1,2-dianteisoheptadecanoylglycerol ⇌ CMP + Dianteisoheptadecanoylphosphatidylglycerophosphate  (cytosol)
   Genes: FNED7-bin-2_CDS_2517 or FNED7-bin-2_CDS_2659 or FNED7-bin-2_CDS_2579

27. 12-methyl-tetra-decanoyl-ACP:[acyl-carrier-protein] transferase (rxn05451_c), EC 2.3.1.0
   CoA + H+ + 12-methyl-tetra-decanoyl-ACP ⇌ fa4coa + ACP  (cytosol)
   Genes: FNED7-bin-2_CDS_1914

28. anteisopentadecanoyl-1-acylglycerol-3-phosphate O-acyltransferase (rxn10218_c), EC 2.3.1.51
   fa4coa + 1-anteisopentadecanoyl-sn-glycerol 3-phosphate → CoA + H+ + 1,2-dianteisopentadecanoyl-sn-glycerol 3-phosphate  (cytosol)
   Genes: FNED7-bin-2_CDS_2696 or FNED7-bin-2_CDS_2775 or FNED7-bin-2_CDS_2726

29. anteisopentadecanoyl-phosphatidate cytidylyltransferase (rxn10224_c), EC 2.7.7.41
   CTP + 1,2-dianteisopentadecanoyl-sn-glycerol 3-phosphate ⇌ PPi + H+ + CDP-1,2-dianteisopentadecanoylglycerol  (cytosol)
   Genes: FNED7-bin-2_CDS_2485

30. anteisopentadecanoyl-CDPdiacylglycerol:sn-glycerol-3-phosphate 3-phosphatidyltransferase (rxn10263_c), EC 2.7.8.5
   Glycerol-3-phosphate + CDP-1,2-dianteisopentadecanoylglycerol ⇌ CMP + Dianteisopentadecanoylphosphatidylglycerophosphate  (cytosol)
   Genes: FNED7-bin-2_CDS_2517 or FNED7-bin-2_CDS_2659 or FNED7-bin-2_CDS_2579

31. 12-methyl-tridecanoyl-ACP:[acyl-carrier-protein] transferase (rxn05455_c), EC 2.3.1.0
   CoA + H+ + 12-methyl-tridecanoyl-ACP ⇌ fa1coa + ACP  (cytosol)
   Genes: FNED7-bin-2_CDS_1914

32. isotetradecanoyl-1-acylglycerol-3-phosphate O-acyltransferase (rxn10216_c), EC 2.3.1.51
   fa1coa + 1-isotetradecanoyl-sn-glycerol 3-phosphate → CoA + H+ + 1,2-diisotetradecanoyl-sn-glycerol 3-phosphate  (cytosol)
   Genes: FNED7-bin-2_CDS_2696 or FNED7-bin-2_CDS_2775 or FNED7-bin-2_CDS_2726

33. isotetradecanoyl-phosphatidate cytidylyltransferase (rxn10222_c), EC 2.7.7.41
   CTP + 1,2-diisotetradecanoyl-sn-glycerol 3-phosphate ⇌ PPi + H+ + CDP-1,2-diisotetradecanoylglycerol  (cytosol)
   Genes: FNED7-bin-2_CDS_2485

34. isotetradecanoyl-CDPdiacylglycerol:sn-glycerol-3-phosphate 3-phosphatidyltransferase (rxn10261_c), EC 2.7.8.5
   Glycerol-3-phosphate + CDP-1,2-diisotetradecanoylglycerol ⇌ CMP + Diisotetradecanoylphosphatidylglycerophosphate  (cytosol)
   Genes: FNED7-bin-2_CDS_2517 or FNED7-bin-2_CDS_2659 or FNED7-bin-2_CDS_2579

35. 15-methyl-hexa-decanoyl-ACP:[acyl-carrier-protein] transferase (rxn05454_c), EC 2.3.1.0
   CoA + H+ + 15-methyl-hexa-decanoyl-ACP ⇌ fa11coa + ACP  (cytosol)
   Genes: FNED7-bin-2_CDS_1914

36. isoheptadecanoyl-1-acylglycerol-3-phosphate O-acyltransferase (rxn10214_c), EC 2.3.1.51
   fa11coa + 1-isoheptadecanoyl-sn-glycerol 3-phosphate → CoA + H+ + 1,2-diisoheptadecanoyl-sn-glycerol 3-phosphate  (cytosol)
   Genes: FNED7-bin-2_CDS_2726 or FNED7-bin-2_CDS_2775 or FNED7-bin-2_CDS_2696

37. isoheptadecanoyl-phosphatidate cytidylyltransferase (rxn10220_c), EC 2.7.7.41
   CTP + 1,2-diisoheptadecanoyl-sn-glycerol 3-phosphate ⇌ PPi + H+ + CDP-1,2-diisoheptadecanoylglycerol  (cytosol)
   Genes: FNED7-bin-2_CDS_2485

38. isoheptadecanoyl-CDPdiacylglycerol:sn-glycerol-3-phosphate 3-phosphatidyltransferase (rxn10259_c), EC 2.7.8.5
   Glycerol-3-phosphate + CDP-1,2-diisoheptadecanoylglycerol ⇌ CMP + Diisoheptadecanoylphosphatidylglycerophosphate  (cytosol)
   Genes: FNED7-bin-2_CDS_2517 or FNED7-bin-2_CDS_2579 or FNED7-bin-2_CDS_2659

39. 3-methylbutanoyl-CoA:[acyl-carrier-protein] transferase (rxn05383_c), EC 2.3.1.0
   Isovaleryl-CoA + ACP ⇌ CoA + isovaleryl-ACP  (cytosol)
   Genes: FNED7-bin-2_CDS_1914

40. 3-methylbutanoyl-ACP:malonyl-[acyl-carrier-protein] C-acyltransferase (decarboxylating) (rxn05384_c), EC 2.3.1.0
   H+ + Malonyl-acyl-carrierprotein- + isovaleryl-ACP → CO2 + ACP + 5-methyl-3-oxo-hexanoyl-ACP  (cytosol)
   Genes: FNED7-bin-2_CDS_1917 and FNED7-bin-2_CDS_1915

41. 5-methyl-3-oxo-hexanoyl-ACP:NADP+ oxidoreductase (rxn05385_c), EC 1.1.1.0
   NADPH + H+ + 5-methyl-3-oxo-hexanoyl-ACP ⇌ NADP + 5-methyl-3-hydroxy-hexanoyl-ACP  (cytosol)
   Genes: FNED7-bin-2_CDS_1636 or FNED7-bin-2_CDS_2264 or FNED7-bin-2_CDS_2925

42. 4-methyl-3-oxo-pentanoyl-ACP:NADP+ oxidoreductase (rxn05410_c), EC 1.1.1.0
   NADPH + H+ + 4-methyl-3-oxo-pentanoyl-ACP ⇌ NADP + 4-methyl-3-hydroxy-pentanoyl-ACP  (cytosol)
   Genes: FNED7-bin-2_CDS_2925 or FNED7-bin-2_CDS_2264 or FNED7-bin-2_CDS_1636

43. 4-methyl-3-oxo-hexanoyl-ACP:NADP+ oxidoreductase (rxn05360_c), EC 1.1.1.0
   NADPH + H+ + 4-methyl-3-oxo-hexanoyl-ACP ⇌ NADP + 4-methyl-3-hydroxy-hexanoyl-ACP  (cytosol)
   Genes: FNED7-bin-2_CDS_1636 or FNED7-bin-2_CDS_2925 or FNED7-bin-2_CDS_2264

44. 7-methyl-trans-oct-2-enoyl-ACP:NAD+ oxidoreductase (A-specific) (rxn05440_c), EC 1.3.1.0
   NADH + H+ + 7-methyl-trans-oct-2-enoyl-ACP → NAD + 7-methyl-octanoyl-ACP  (cytosol)
   Genes: FNED7-bin-2_CDS_2926

45. 7-methyl-octanoyl-ACP:malonyl-[acyl-carrier-protein] C-acyltransferase (decarboxylating) (rxn05392_c), EC 2.3.1.0
   H+ + Malonyl-acyl-carrierprotein- + 7-methyl-octanoyl-ACP → CO2 + ACP + 9-methyl-3-oxo-decanoyl-ACP  (cytosol)
   Genes: FNED7-bin-2_CDS_1915 and FNED7-bin-2_CDS_1917

46. 9-methyl-3-oxo-decanoyl-ACP:NADP+ oxidoreductase (rxn05393_c), EC 1.1.1.0
   NADPH + H+ + 9-methyl-3-oxo-decanoyl-ACP ⇌ NADP + 9-methyl-3-hydroxy-decanoyl-ACP  (cytosol)
   Genes: FNED7-bin-2_CDS_1636 or FNED7-bin-2_CDS_2264 or FNED7-bin-2_CDS_2925

47. anteisoheptadecanoyl-lipoteichoic acid synthesis (n=24), linked, N-acetylglucosamine substituted (rxn10311_c), EC 2.7.8.-
   24 UDP-N-acetylglucosamine + Anteisoheptadecanoyllipoteichoic acid (n=24), linked, unsubstituted ⇌ 24 UDP + Anteisoheptadecanoyllipoteichoic acid (n=24), linked, N-acetyl-D-glucosamine  (cytosol)
   Genes: FNED7-bin-2_CDS_2253 or FNED7-bin-2_CDS_2530

48. citrate_hydroxymutase (rxn00973_c), EC 4.2.1.3
   Citrate ⇌ Isocitrate  (cytosol)
   Genes: FNED7-bin-2_CDS_1270

49. (S,S)-Butane-2,3-diol:NAD+ oxidoreductase (rxn02632_c)
   NAD + (S,S)-2,3-Butanediol ⇌ NADH + H+ + (S)-Acetoin  (cytosol)
   Genes: FNED7-bin-2_CDS_1492 or FNED7-bin-2_CDS_1499

50. aminopeptidase (rxn12637_c), EC 3.4.13.18
   H2O + gly-asp-L ⇌ Glycine + L-Aspartate  (cytosol)
   Genes: FNED7-bin-2_CDS_2188 or (FNED7-bin-2_CDS_2104 or FNED7-bin-2_CDS_2688) or FNED7-bin-2_CDS_1489 or FNED7-bin-2_CDS_2441

51. Gly-Phe aminopeptidase (rxn12846_c), EC 3.4.11.2
   H2O + Gly-Phe ⇌ Glycine + L-Phenylalanine  (cytosol)
   Genes: FNED7-bin-2_CDS_2188 or (FNED7-bin-2_CDS_2688 or FNED7-bin-2_CDS_2104) or FNED7-bin-2_CDS_1489 or FNED7-bin-2_CDS_2441

52. aminopeptidase (rxn12641_c), EC 3.4.13.18
   H2O + L-alanylglycine ⇌ Glycine + L-Alanine  (cytosol)
   Genes: FNED7-bin-2_CDS_2188 or (FNED7-bin-2_CDS_2688 or FNED7-bin-2_CDS_2104) or FNED7-bin-2_CDS_1489 or FNED7-bin-2_CDS_2441

53. Gly-Try aminopeptidase (rxn12847_c), EC 3.4.11.2
   H2O + Gly-Tyr ⇌ Glycine + L-Tyrosine  (cytosol)
   Genes: FNED7-bin-2_CDS_2188 or (FNED7-bin-2_CDS_2688 or FNED7-bin-2_CDS_2104) or FNED7-bin-2_CDS_1489 or FNED7-bin-2_CDS_2441

54. aminopeptidase (rxn12646_c), EC 3.4.13.18
   H2O + Gly-Gln ⇌ Glycine + L-Glutamine  (cytosol)
   Genes: FNED7-bin-2_CDS_2188 or (FNED7-bin-2_CDS_2688 or FNED7-bin-2_CDS_2104) or FNED7-bin-2_CDS_1489 or FNED7-bin-2_CDS_2441

55. Gly-Cys aminopeptidase (rxn12844_c), EC 3.4.11.2
   H2O + Gly-Cys ⇌ Glycine + L-Cysteine  (cytosol)
   Genes: FNED7-bin-2_CDS_2188 or (FNED7-bin-2_CDS_2104 or FNED7-bin-2_CDS_2688) or FNED7-bin-2_CDS_1489 or FNED7-bin-2_CDS_2441

56. methionyl_aminopeptidase (rxn12634_c)
   H2O + gly-glu-L ⇌ L-Glutamate + Glycine  (cytosol)
   Genes: FNED7-bin-2_CDS_2188 or (FNED7-bin-2_CDS_2104 or FNED7-bin-2_CDS_2688) or FNED7-bin-2_CDS_1489 or FNED7-bin-2_CDS_2441

57. 10-Formyltetrahydrofolate:L-glutamate ligase (ADP-forming) (rxn01210_c), EC 6.3.2.12, 6.3.2.17
   ATP + L-Glutamate + 10-Formyltetrahydrofolate → ADP + Phosphate + H+ + 10-Formyl-THF-L-glutamate  (cytosol)
   Genes: FNED7-bin-2_CDS_2451 and FNED7-bin-2_CDS_2451

58. methionyl_aminopeptidase (rxn12640_c)
   H2O + ala-L-glu-L ⇌ L-Glutamate + L-Alanine  (cytosol)
   Genes: FNED7-bin-2_CDS_2188 or (FNED7-bin-2_CDS_2104 or FNED7-bin-2_CDS_2688) or FNED7-bin-2_CDS_1489 or FNED7-bin-2_CDS_2441

59. 4-Hydroxy-L-glutamate:2-oxoglutarate aminotransferase (rxn02339_c), EC 2.6.1.23
   2-Oxoglutarate + 4-Hydroxy-L-glutamate ⇌ L-Glutamate + 4-Hydroxy-2-oxoglutarate  (cytosol)
   Genes: FNED7-bin-2_CDS_2067

60. ATP:L-glutamate 1-phosphotransferase (rxn00181_c), EC 2.7.2.13
   ATP + L-Glutamate + H+ ⇌ ADP + L-Glutamyl 1-phosphate  (cytosol)
   Genes: FNED7-bin-2_CDS_2906

61. methionyl_aminopeptidase (rxn12644_c)
   H2O + ala-L-Thr-L ⇌ L-Alanine + L-Threonine  (cytosol)
   Genes: FNED7-bin-2_CDS_2188 or (FNED7-bin-2_CDS_2688 or FNED7-bin-2_CDS_2104) or FNED7-bin-2_CDS_1489 or FNED7-bin-2_CDS_2441

62. aminopeptidase (rxn12639_c), EC 3.4.13.18
   H2O + Ala-Gln ⇌ L-Alanine + L-Glutamine  (cytosol)
   Genes: FNED7-bin-2_CDS_2188 or (FNED7-bin-2_CDS_2688 or FNED7-bin-2_CDS_2104) or FNED7-bin-2_CDS_1489 or FNED7-bin-2_CDS_2441

63. aminopeptidase (rxn12633_c), EC 3.4.13.18
   H2O + ala-L-asp-L ⇌ L-Alanine + L-Aspartate  (cytosol)
   Genes: FNED7-bin-2_CDS_2188 or (FNED7-bin-2_CDS_2688 or FNED7-bin-2_CDS_2104) or FNED7-bin-2_CDS_1489 or FNED7-bin-2_CDS_2441

64. aminopeptidase (rxn12642_c), EC 3.4.13.18
   H2O + Ala-His ⇌ L-Alanine + L-Histidine  (cytosol)
   Genes: FNED7-bin-2_CDS_2188 or (FNED7-bin-2_CDS_2104 or FNED7-bin-2_CDS_2688) or FNED7-bin-2_CDS_1489 or FNED7-bin-2_CDS_2441

65. methionyl_aminopeptidase (rxn12636_c)
   H2O + H+ + met-L-ala-L ⇌ L-Alanine + L-Methionine  (cytosol)
   Genes: FNED7-bin-2_CDS_2188 or (FNED7-bin-2_CDS_2104 or FNED7-bin-2_CDS_2688) or FNED7-bin-2_CDS_1489 or FNED7-bin-2_CDS_2441

66. aminopeptidase (rxn12635_c), EC 3.4.13.18
   H2O + Gly-Met ⇌ Glycine + L-Methionine  (cytosol)
   Genes: FNED7-bin-2_CDS_2188 or (FNED7-bin-2_CDS_2688 or FNED7-bin-2_CDS_2104) or FNED7-bin-2_CDS_1489 or FNED7-bin-2_CDS_2441

67. Gly-Leu aminopeptidase (rxn12845_c), EC 3.4.11.2
   H2O + Gly-Leu ⇌ Glycine + L-Leucine  (cytosol)
   Genes: FNED7-bin-2_CDS_2188 or (FNED7-bin-2_CDS_2104 or FNED7-bin-2_CDS_2688) or FNED7-bin-2_CDS_1489 or FNED7-bin-2_CDS_2441

68. Glycodeoxycholate amidohydrolase (rxn03094_c), EC 3.5.1.24
   H2O + Glycodeoxycholate ⇌ Glycine + Deoxycholate  (cytosol)
   Genes: FNED7-bin-2_CDS_1594

69. methionyl_aminopeptidase (rxn12645_c)
   H2O + gly-asn-L ⇌ Glycine + L-Asparagine  (cytosol)
   Genes: FNED7-bin-2_CDS_2188 or (FNED7-bin-2_CDS_2104 or FNED7-bin-2_CDS_2688) or FNED7-bin-2_CDS_1489 or FNED7-bin-2_CDS_2441

70. Taurodeoxycholate amidohydrolase (rxn03095_c), EC 3.5.1.24
   H2O + Taurodeoxycholate ⇌ Taurine + Deoxycholate  (cytosol)
   Genes: FNED7-bin-2_CDS_1594

71. L-Histidinol:NAD+ oxidoreductase (rxn00859_c), EC 1.1.1.23
   H2O + 2 NAD + L-Histidinol ⇌ 2 NADH + 3 H+ + L-Histidine  (cytosol)
   Genes: FNED7-bin-2_CDS_2873

72. thiazole phosphate synthesis (rxn09310_c)
   ATP + L-Tyrosine + L-Cysteine + 1-deoxy-D-xylulose5-phosphate → H2O + CO2 + PPi + AMP + L-Alanine + 2 H+ + 4-Methyl-5--2-phosphoethyl-thiazole + 4-Hydroxy-benzylalcohol  (cytosol)
   Genes: FNED7-bin-2_CDS_2286 or FNED7-bin-2_CDS_1910

73. O-Succinyl-L-homoserine succinate-lyase (adding cysteine) (rxn01816_c), EC 2.5.1.48
   Succinate + H+ + Cystathionine ⇌ L-Cysteine + O-Succinyl-L-homoserine  (cytosol)
   Genes: FNED7-bin-2_CDS_2065

74. ATP:guanidinoethyyl-methyl-phosphate phosphotransferase (rxn03046_c), EC 2.7.3.7
   ATP + Guanidinoethyl methyl phosphate ⇌ ADP + H+ + N'-Phosphoguanidinoethyl methyl phosphate  (cytosol)
   Genes: FNED7-bin-2_CDS_1862

75. O-Succinylbenzoyl-CoA 1,4-dihydroxy-2-naphthoate-lyase (rxn02898_c), EC 4.1.3.36
   Succinylbenzoyl-CoA → CoA + 1-4-Dihydroxy-2-naphthoate  (cytosol)
   Genes: FNED7-bin-2_CDS_2327 or FNED7-bin-2_CDS_2259

76. ATP:D-ribose-5-phosphate 1-phosphotransferase (rxn00771_c), EC 2.7.1.18
   ATP + H+ + ribose-5-phosphate ⇌ ADP + Ribose 1,5-bisphosphate  (cytosol)
   Genes: FNED7-bin-2_CDS_2603

77. isopentadecanoyl-lipoteichoic acid synthesis (n=24), linked, glucose substituted (rxn10304_c), EC 2.4.1.52
   24 UDP-glucose + Isopentadecanoyllipoteichoic acid (n=24), linked, unsubstituted ⇌ 24 UDP + Isopentadecanoyllipoteichoic acid (n=24), linked, glucose substituted  (cytosol)
   Genes: FNED7-bin-2_CDS_2732

78. succinate dehyrdogenase (rxn10126_c)
   FADH2 + Ubiquinone-8 → FAD + H+ + Ubiquinol-8  (cytosol)
   Genes: FNED7-bin-2_CDS_1627 and FNED7-bin-2_CDS_1626

79. 1-tetradecanoyl-sn-glycerol 3-phosphate O-acyltransferase (n-C14:0) (rxn08084_c), EC 2.3.1.51
   H+ + Myristoyl-ACP + 1-tetradecanoyl-sn-glycerol 3-phosphate → ACP + 1,2-ditetradecanoyl-sn-glycerol 3-phosphate  (cytosol)
   Genes: FNED7-bin-2_CDS_2726 or FNED7-bin-2_CDS_2696 or FNED7-bin-2_CDS_2775

80. 15-methyl-trans-hexa-dec-2-enoyl-ACP:NAD+ oxidoreductase (A-specific) (rxn05444_c), EC 1.3.1.0
   NADH + H+ + 15-methyl-trans-hexa-dec-2-enoyl-ACP → NAD + 15-methyl-hexa-decanoyl-ACP  (cytosol)
   Genes: FNED7-bin-2_CDS_2926

81. ATP:nucleoside-phosphate phosphotransferase (rxn05814_c), EC 2.7.4.4
   ATP + Nucleoside phosphate ⇌ ADP + NDP  (cytosol)
   Genes: FNED7-bin-2_CDS_2618

82. S Adenosyl L methionine tRNA uridine 3 3 amino 3 carboxypropyltransferase (rxn06297_c), EC 2.5.1.25
   S-Adenosyl-L-methionine + tRNA uridine ⇌ 2 H+ + 5-Methylthioadenosine + tRNA 3-(3-amino-3-carboxypropyl)-uridine  (cytosol)
   Genes: FNED7-bin-2_CDS_2836

83. 2,6-dioxo-6-phenylhexanoate:NADP+ delta2-oxidoreductase (rxn02479_c), EC 1.3.1.40
   NADP + 2,6-Dioxo-6-phenylhexanoate ⇌ NADPH + H+ + 2,6-Dioxo-6-phenylhexa-3-enoate  (cytosol)
   Genes: FNED7-bin-2_CDS_2577

84. 6-methyl-trans-oct-2-enoyl-ACP:NAD+ oxidoreductase (A-specific) (rxn05434_c), EC 1.3.1.0
   NADH + H+ + 6-methyl-trans-oct-2-enoyl-ACP → NAD + 6-methyl-octanoyl-ACP  (cytosol)
   Genes: FNED7-bin-2_CDS_2926

85. 6-methyl-octanoyl-ACP:malonyl-[acyl-carrier-protein] C-acyltransferase (decarboxylating) (rxn05367_c), EC 2.3.1.0
   H+ + Malonyl-acyl-carrierprotein- + 6-methyl-octanoyl-ACP → CO2 + ACP + 8-methyl-3-oxo-decanoyl-ACP  (cytosol)
   Genes: FNED7-bin-2_CDS_1915 and FNED7-bin-2_CDS_1917

86. 8-methyl-3-oxo-decanoyl-ACP:NADP+ oxidoreductase (rxn05368_c), EC 1.1.1.0
   NADPH + H+ + 8-methyl-3-oxo-decanoyl-ACP ⇌ NADP + 8-methyl-3-hydroxy-decanoyl-ACP  (cytosol)
   Genes: FNED7-bin-2_CDS_2264 or FNED7-bin-2_CDS_2925 or FNED7-bin-2_CDS_1636

87. 12-methyl-trans-tetra-dec-2-enoyl-ACP:NAD+ oxidoreductase (A-specific) (rxn05437_c), EC 1.3.1.0
   NADH + H+ + 12-methyl-trans-tetra-dec-2-enoyl-ACP → NAD + 12-methyl-tetra-decanoyl-ACP  (cytosol)
   Genes: FNED7-bin-2_CDS_2926

88. 12-methyl-tetra-decanoyl-ACP:malonyl-[acyl-carrier-protein] C-acyltransferase (decarboxylating) (rxn05379_c), EC 2.3.1.0
   H+ + Malonyl-acyl-carrierprotein- + 12-methyl-tetra-decanoyl-ACP → CO2 + ACP + 14-methyl-3-oxo-hexa-decanoyl-ACP  (cytosol)
   Genes: FNED7-bin-2_CDS_1915 and FNED7-bin-2_CDS_1917

89. 14-methyl-3-oxo-hexa-decanoyl-ACP:NADP+ oxidoreductase (rxn05380_c), EC 1.1.1.0
   NADPH + H+ + 14-methyl-3-oxo-hexa-decanoyl-ACP ⇌ NADP + 14-methyl-3-hydroxy-hexa-decanoyl-ACP  (cytosol)
   Genes: FNED7-bin-2_CDS_2264 or FNED7-bin-2_CDS_2925 or FNED7-bin-2_CDS_1636

90. 2C methyl D erythritol 2 4 cyclodiphosphate dehydratase (rxn05293_c)
   NADH + H+ + 2-C-methyl-D-erythritol2-4-cyclodiphosphate → H2O + NAD + 1-Hydroxy-2-methyl-2-butenyl 4-diphosphate  (cytosol)
   Genes: FNED7-bin-2_CDS_2495

91. rxn02687 (rxn02687_c), EC 1.1.1.379, 1.2.1.-
   NAD + (R)-Mandelate ⇌ NADH + H+ + Benzoylformate  (cytosol)
   Genes: FNED7-bin-2_CDS_2220

92. ATP sedoheptulose 1 phosphotransferase (rxn02703_c), EC 2.7.1.3
   ATP + Volemulose ⇌ ADP + Sedoheptulose 1-phosphate  (cytosol)
   Genes: FNED7-bin-2_CDS_1634

93. reduced riboflavin NAD oxidoreductase (rxn08521_c), EC 1.5.1.30, 1.5.1.41
   NADH + 2 H+ + Riboflavin ⇌ NAD + Reduced riboflavin  (cytosol)
   Genes: FNED7-bin-2_CDS_2140

94. NAD kinase (dTTP) (rxn10060_c), EC 2.7.1.23
   NAD + TTP ⇌ NADP + H+ + dTDP  (cytosol)
   Genes: FNED7-bin-2_CDS_2567

95. palmitoyl-lipoteichoic acid synthesis (n=24), linked, N-acetylglucosamine substituted (rxn10307_c), EC 2.7.8.-
   24 UDP-N-acetylglucosamine + Palmitoyllipoteichoic acid (n=24), linked, unsubstituted ⇌ 24 UDP + Palmitoyllipoteichoic acid (n=24), linked, N-acetyl-D-glucosamine  (cytosol)
   Genes: FNED7-bin-2_CDS_2530 or FNED7-bin-2_CDS_2253

96. methionyl_aminopeptidase (rxn12638_c)
   H2O + gly-pro-L → Glycine + L-Proline  (cytosol)
   Genes: FNED7-bin-2_CDS_2188 or (FNED7-bin-2_CDS_2688 or FNED7-bin-2_CDS_2104) or FNED7-bin-2_CDS_1489 or FNED7-bin-2_CDS_2441

97. (S)-2-methylbutanoyl-CoA:oxygen 2,3-oxidoreductase (rxn02268_c), EC 1.3.99.2
   O2 + 2 2-Methylbutyryl-CoA → 2 H2O + 2 Tiglyl-CoA  (cytosol)
   Genes: FNED7-bin-2_CDS_1795

98. FACOAL150(anteiso) (rxn05248_c), EC 6.2.1.3
   ATP + CoA + fa4 → PPi + AMP + fa4coa  (cytosol)
   Genes: FNED7-bin-2_CDS_2013 or FNED7-bin-2_CDS_2730

99. 1-tetradecanoyl-sn-glycerol 3-phosphate O-acyltransferase (n-C12:0) (rxn08083_c), EC 2.3.1.51
   H+ + Dodecanoyl-ACP + 1-dodecanoyl-sn-glycerol 3-phosphate → ACP + 1,2-didodecanoyl-sn-glycerol 3-phosphate  (cytosol)
   Genes: FNED7-bin-2_CDS_2696 or FNED7-bin-2_CDS_2775 or FNED7-bin-2_CDS_2726

100. CDP-diacylglycerol synthetase (n-C12:0) (rxn08306_c), EC 2.7.7.41
   CTP + 1,2-didodecanoyl-sn-glycerol 3-phosphate ⇌ PPi + H+ + CDP-1,2-didodecanoylglycerol  (cytosol)
   Genes: FNED7-bin-2_CDS_2485

101. Phosphatidylglycerol synthase (n-C12:0) (rxn09108_c), EC 2.7.8.5
   Glycerol-3-phosphate + CDP-1,2-didodecanoylglycerol ⇌ CMP + Phosphatidylglycerophosphate didodecanoyl  (cytosol)
   Genes: FNED7-bin-2_CDS_2517 or FNED7-bin-2_CDS_2659 or FNED7-bin-2_CDS_2579

102. lactate_oxidation (rxn08792_c), EC 1.1.2.3
   L-Lactate + Ubiquinone-8 → Pyruvate + Ubiquinol-8  (cytosol)
   Genes: FNED7-bin-2_CDS_1632

103. 2-Acetolactate pyruvate-lyase (carboxylating) (rxn02185_c), EC 2.2.1.6
   TPP + ALCTT ⇌ Pyruvate + 2-Hydroxyethyl-ThPP  (cytosol)
   Genes: FNED7-bin-2_CDS_2471 and FNED7-bin-2_CDS_2470

104. (S)-2-Aceto-2-hydroxybutanoate pyruvate-lyase (carboxylating) (rxn03194_c), EC 2.2.1.6
   2-Oxobutyrate + 2-Hydroxyethyl-ThPP ⇌ TPP + 2-Aceto-2-hydroxybutanoate  (cytosol)
   Genes: FNED7-bin-2_CDS_2471 and FNED7-bin-2_CDS_2470

105. anteisopentadecanoyl-lipoteichoic acid synthesis (n=24), linked, N-acetylglucosamine substituted (rxn10314_c), EC 2.7.8.-
   24 UDP-N-acetylglucosamine + Anteisopentadecanoyllipoteichoic acid (n=24), linked, unsubstituted ⇌ 24 UDP + Anteisopentadecanoyllipoteichoic acid (n=24), linked, N-acetyl-D-glucosamine  (cytosol)
   Genes: FNED7-bin-2_CDS_2253 or FNED7-bin-2_CDS_2530

106. Biuret amidohydrolase (rxn03848_c), EC 3.5.1.84
   H2O + H+ + Biuret ⇌ CO2 + NH3 + Urea  (cytosol)
   Genes: FNED7-bin-2_CDS_2613

107. 8-methyl-trans-dec-2-enoyl-ACP:NAD+ oxidoreductase (A-specific) (rxn05435_c), EC 1.3.1.0
   NADH + H+ + 8-methyl-trans-dec-2-enoyl-ACP → NAD + 8-methyl-decanoyl-ACP  (cytosol)
   Genes: FNED7-bin-2_CDS_2926

108. 8-methyl-decanoyl-ACP:malonyl-[acyl-carrier-protein] C-acyltransferase (decarboxylating) (rxn05371_c), EC 2.3.1.0
   H+ + Malonyl-acyl-carrierprotein- + 8-methyl-decanoyl-ACP → CO2 + ACP + 10-methyl-3-oxo-dodecanoyl-ACP  (cytosol)
   Genes: FNED7-bin-2_CDS_1917 and FNED7-bin-2_CDS_1915

109. 10-methyl-3-oxo-dodecanoyl-ACP:NADP+ oxidoreductase (rxn05372_c), EC 1.1.1.0
   NADPH + H+ + 10-methyl-3-oxo-dodecanoyl-ACP ⇌ NADP + 10-methyl-3-hydroxy-dodecanoyl-ACP  (cytosol)
   Genes: FNED7-bin-2_CDS_1636 or FNED7-bin-2_CDS_2925 or FNED7-bin-2_CDS_2264

110. NCAIR synthetase and NCAIR mutase (rxn05229_c)
   ATP + H2CO3 + AIR → ADP + Phosphate + H+ + 5'-Phosphoribosyl-4-carboxy-5-aminoimidazole  (cytosol)
   Genes: FNED7-bin-2_CDS_2113 and FNED7-bin-2_CDS_2114

111. 14-methyl-trans-pentadec-2-enoyl-ACP:NAD+ oxidoreductase (A-specific) (rxn05450_c), EC 1.3.1.0
   NADH + H+ + 14-methyl-trans-pentadec-2-enoyl-ACP → NAD + 14-methyl-pentadecanoyl-ACP  (cytosol)
   Genes: FNED7-bin-2_CDS_2926

112. 13-methyl-trans-tetra-dec-2-enoyl-ACP:NAD+ oxidoreductase (A-specific) (rxn05443_c), EC 1.3.1.0
   NADH + H+ + 13-methyl-trans-tetra-dec-2-enoyl-ACP → NAD + 13-methyl-tetra-decanoyl-ACP  (cytosol)
   Genes: FNED7-bin-2_CDS_2926

113. 13-methyl-tetra-decanoyl-ACP:malonyl-[acyl-carrier-protein] C-acyltransferase (decarboxylating) (rxn05404_c), EC 2.3.1.0
   H+ + Malonyl-acyl-carrierprotein- + 13-methyl-tetra-decanoyl-ACP → CO2 + ACP + 15-methyl-3-oxo-hexa-decanoyl-ACP  (cytosol)
   Genes: FNED7-bin-2_CDS_1915 and FNED7-bin-2_CDS_1917

114. 15-methyl-3-oxo-hexa-decanoyl-ACP:NADP+ oxidoreductase (rxn05405_c), EC 1.1.1.0
   NADPH + H+ + 15-methyl-3-oxo-hexa-decanoyl-ACP ⇌ NADP + 15-methyl-3-hydroxy-hexa-decanoyl-ACP  (cytosol)
   Genes: FNED7-bin-2_CDS_1636 or FNED7-bin-2_CDS_2264 or FNED7-bin-2_CDS_2925

115. Undecaprenyl-diphospho-N-acetylmuramoyl-(N-acetylglucosamine)- (rxn03406_c), EC 6.3.1.2
   ATP + NH3 + Undecaprenyl-diphospho-N-acetylmuramoyl-(N-acetylglucosamine)-L-alanyl-D-glutamyl-L-lysyl-D-alanyl-D-alanine → ADP + Phosphate + H+ + Undecaprenyl-diphospho-N-acetylmuramoyl-(N-acetylglucosamine)-L-alanyl-D-glutaminyl-L-lysyl-D-alanyl-D-alanine  (cytosol)
   Genes: FNED7-bin-2_CDS_2699 or FNED7-bin-2_CDS_1945

116. myo Inositol 1 phosphate synthase (rxn00609_c)
   Inositol 1-phosphate ⇌ D-glucose-6-phosphate  (cytosol)
   Genes: FNED7-bin-2_CDS_2721

117. D glucose 6 phosphate aldose ketose isomerase (rxn00558_c), EC 5.3.1.9
   D-glucose-6-phosphate ⇌ D-fructose-6-phosphate  (cytosol)
   Genes: FNED7-bin-2_CDS_2910

118. ADP:D-fructose-6-phosphate 1-phosphotransferase (rxn04043_c), EC 2.7.1.146
   ADP + D-fructose-6-phosphate ⇌ AMP + 2 H+ + D-fructose-1,6-bisphosphate  (cytosol)
   Genes: FNED7-bin-2_CDS_2807

119. ATP:D-fructose 6-phosphotransferase (rxn00547_c), EC 2.7.1.1, 2.7.1.4
   ATP + D-Fructose ⇌ ADP + H+ + D-fructose-6-phosphate  (cytosol)
   Genes: FNED7-bin-2_CDS_1887

120. D mannose 6 phosphate aldose ketose isomerase (rxn00559_c), EC 5.3.1.8
   D-mannose-6-phosphate ⇌ D-fructose-6-phosphate  (cytosol)
   Genes: FNED7-bin-2_CDS_2387

121. 10-methyl-trans-undec-2-enoyl-ACP:NAD+ oxidoreductase (A-specific) (rxn05448_c), EC 1.3.1.0
   NADH + H+ + 10-methyl-trans-undec-2-enoyl-ACP → NAD + 10-methyl-undecanoyl-ACP  (cytosol)
   Genes: FNED7-bin-2_CDS_2926